Lipoic acid metabolism in Klebsiella pneumoniae subsp. pneumoniae (strain ATCC 700721 / MGH 78578)
Subsystem of Path2Models BMID000000140525, a genome-scale metabolic model of Klebsiella pneumoniae subsp. pneumoniae (strain ATCC 700721 / MGH 78578). It holds 6 reactions and 3 genes.
The model assigns no subsystems; reactions are grouped by the KEGG pathway of their KEGG reaction, so a group may be only a fragment of its pathway. Arrows are two-way because the pipeline did not curate directions.

reaction | equation | compartment | EC | gene rule | PMID
MNXR60509_i: R07771 | AMP + a [lipoyl-carrier protein] N6-lipoyl-L-lysine ⇌ lipoyl-AMP(1-) + apoprotein | intracellular | 2.7.7.63 | KPN_04841 | -
MNXR8719_i: ATP:lipoate adenylyltransferase | H(+) + lipoate + ATP ⇌ diphosphate(3-) + lipoyl-AMP(1-) | intracellular | 2.7.7.63 | KPN_04841 | -
MNXR60508_i: lipoyl-[acp]:protein N6-lipoyltransferase | holo-[acyl-carrier protein] + a [lipoyl-carrier protein] N6-lipoyl-L-lysine ⇌ Lipoyl-[acp] + apoprotein | intracellular | 2.3.1.181 | KPN_00662 | -
MNXR60507_i: octanoyl-[acp]:sulfur sulfurtransferase | 2 5'-deoxyadenosine + 2 L-methionine zwitterion + Lipoyl-[acp] ⇌ 2 S-adenosyl-L-methionine + 2 a sulfur acceptor + octanoyl-[acyl-carrier protein] | intracellular | 2.8.1.8 | KPN_00660 | -
MNXR60506_i: protein N6-(octanoyl)lysine:sulfur sulfurtransferase | 2 5'-deoxyadenosine + 2 L-methionine zwitterion + a [lipoyl-carrier protein] N6-lipoyl-L-lysine ⇌ 2 S-adenosyl-L-methionine + Protein N6-(octanoyl)lysine + 2 a sulfur acceptor | intracellular | 2.8.1.8 | KPN_00660 | -
MNXR48828_i: octanoyl-[acp]:protein N6-octanoyltransferase | apoprotein + octanoyl-[acyl-carrier protein] ⇌ Protein N6-(octanoyl)lysine + holo-[acyl-carrier protein] | intracellular | 2.3.1.181 | KPN_00662 | -

Genes: KPN_00660, KPN_00662, KPN_04841